# Carbon fixation pathways in prokaryotes - Rhizobium sp. Pop5
KEGG pathway rhip00720
Organism: Rhizobium sp. Pop5 (Prokaryotes > Bacteria > Alphaproteobacteria > Rhizobium)
The steps and any description are KEGG's general ones. This genome's genes are matched to them by orthology.
Only part of this genome's gene assignments is listed here.
Class: Metabolism > Energy metabolism

Reductive citrate cycle (Arnon-Buchanan cycle) (module M00173, partly present):
1. Acetyl-CoA => Pyruvate. Reaction R01196 or R10866.
2. Pyruvate => Phosphoenolpyruvate. ATP + Pyruvate + Orthophosphate <=> AMP + Phosphoenolpyruvate + Diphosphate (R00206, EC 2.7.9.1). Catalysed by pyruvate, orthophosphate dikinase: ppdK (NE852_05690).
3. Phosphoenolpyruvate => Oxaloacetate. Orthophosphate + Oxaloacetate <=> H2O + Phosphoenolpyruvate + CO2 (R00345, EC 4.1.1.31). Catalysed by phosphoenolpyruvate carboxylase: ppc (NE852_32145).
- Alternative to steps 2-3: Pyruvate => Oxaloacetate. ATP + Pyruvate + HCO3- <=> ADP + Orthophosphate + Oxaloacetate (R00344, EC 6.4.1.1). Catalysed by pyruvate carboxylase: pyc (NE852_21240).
4. Oxaloacetate => (S)-Malate. (S)-Malate + NAD+ <=> Oxaloacetate + NADH + H+ (R00342, EC 1.1.1.37). Catalysed by malate dehydrogenase: mdh (NE852_20445).
5. (S)-Malate <=> Fumarate. (S)-Malate <=> Fumarate + H2O (R01082, EC 4.2.1.2). Catalysed by fumarate hydratase, class II: fumC (NE852_11665).
6. Fumarate <=> Succinate. Quinone + Succinate <=> Hydroquinone + Fumarate (R02164, EC 1.3.5.1). Catalysed by succinate dehydrogenase flavoprotein subunit: sdhA (NE852_20465); succinate dehydrogenase membrane anchor subunit: sdhD (NE852_20470).
7. Succinate => Succinyl-CoA. ATP + Succinate + CoA <=> ADP + Orthophosphate + Succinyl-CoA (R00405, EC 6.2.1.5). Catalysed by succinyl-CoA synthetase alpha subunit: sucD (NE852_20430); succinyl-CoA synthetase beta subunit: sucC (NE852_20440).
8. Succinyl-CoA => 2-Oxoglutarate. Reaction R01197.
9. 2-Oxoglutarate => Isocitrate. Isocitrate + NADP+ <=> 2-Oxoglutarate + CO2 + NADPH + H+ (R00267, EC 1.1.1.42). Catalysed by isocitrate dehydrogenase: NE852_11320.
10. Isocitrate => cis-Aconitate. Reaction R01900.
11. cis-Aconitate => Citrate. Reaction R01325.
12. Citrate => (3S)-Citryl-CoA. Reaction R01322.
13. (3S)-Citryl-CoA => Oxaloacetate + Acetyl-CoA. Reaction R00354.

Further reactions:
- Acetyl-CoA => Malonyl-CoA. ATP + Acetyl-CoA + HCO3- <=> ADP + Orthophosphate + Malonyl-CoA (R00742, EC 6.4.1.2). Catalysed by acetyl-CoA carboxylase, biotin carboxylase subunit: accC (NE852_09425), accC (NE852_30865); acetyl-CoA carboxylase carboxyl transferase subunit beta: accD (NE852_21820).
- (R)-Methylmalonyl-CoA <=> Succinyl-CoA (R00833, EC 5.4.99.2). Catalysed by methylmalonyl-CoA mutase: scpA (NE852_27445).
- Formate + Tetrahydrofolate => 10-Formyltetrahydrofolate. Tetrahydrofolate + Formate + ATP <=> ADP + Orthophosphate + 10-Formyltetrahydrofolate (R00943, EC 6.3.4.3). Catalysed by formate--tetrahydrofolate ligase: NE852_16145.
- 10-Formyltetrahydrofolate => 5,10-Methenyltetrahydrofolate. 5,10-Methenyltetrahydrofolate + H2O <=> 10-Formyltetrahydrofolate + H+ (R01655, EC 3.5.4.9). Catalysed by methylenetetrahydrofolate dehydrogenase (NADP+) / methenyltetrahydrofolate cyclohydrolase: folD (NE852_04105), folD (NE852_25305).
- 5,10-Methenyltetrahydrofolate => 5,10-Methylenetetrahydrofolate. 5,10-Methylenetetrahydrofolate + NADP+ <=> 5,10-Methenyltetrahydrofolate + NADPH (R01220, EC 1.5.1.5). Catalysed by methylenetetrahydrofolate dehydrogenase (NADP+) / methenyltetrahydrofolate cyclohydrolase: folD.
- 5,10-Methylenetetrahydrofolate => 5-Methyltetrahydrofolate. 5-Methyltetrahydrofolate + NAD+ <=> 5,10-Methylenetetrahydrofolate + NADH + H+ (R07168, EC 1.5.1.54). Catalysed by methylenetetrahydrofolate reductase (NADH): metF (NE852_15070).
